A KEGG organism pathway
Organism: Crassaminicella profunda (Prokaryotes > Bacteria > Clostridia > Crassaminicella) (part 3 of 6)
Genes are placed on KEGG's reference pathway by orthology. The organism may not use every step.

Reaction sequence 40 (genes listed for only part of it):
4. 2,5-Diamino-6-(5'-triphosphoryl-3',4'-trihydroxy-2'-oxopentyl)-amino-4-oxopyrimidine <=> 7,8-Dihydroneopterin 3'-triphosphate. 7,8-Dihydroneopterin 3'-triphosphate + H2O <=> 2,5-Diamino-6-(5'-triphosphoryl-3',4'-trihydroxy-2'-oxopentyl)-amino-4-oxopyrimidine (R04639, EC 3.5.4.16). Catalysed by GTP cyclohydrolase IA: folE.
5. 7,8-Dihydroneopterin 3'-triphosphate <=> Dihydroneopterin phosphate. Reaction R04638. No gene is listed for this step.
6. Dihydroneopterin phosphate <=> 7,8-Dihydroneopterin. Reaction R04621. No gene is listed for this step.
7. 7,8-Dihydroneopterin <=> 6-(Hydroxymethyl)-7,8-dihydropterin. 7,8-Dihydroneopterin <=> Glycolaldehyde + 6-(Hydroxymethyl)-7,8-dihydropterin (R03504, EC 4.1.2.25). Catalysed by 7,8-dihydroneopterin aldolase/epimerase/oxygenase: folB (K7H06_17590).
8. 6-(Hydroxymethyl)-7,8-dihydropterin <=> 6-Hydroxymethyl-7,8-dihydropterin diphosphate. ATP + 6-(Hydroxymethyl)-7,8-dihydropterin <=> AMP + 6-Hydroxymethyl-7,8-dihydropterin diphosphate (R03503, EC 2.7.6.3). Catalysed by 2-amino-4-hydroxy-6-hydroxymethyldihydropteridine diphosphokinase: folK (K7H06_17595).
9. From the product of step 7: 6-(Hydroxymethyl)-7,8-dihydropterin <=> Dihydropteroate. 6-(Hydroxymethyl)-7,8-dihydropterin + 4-Aminobenzoate <=> Dihydropteroate + H2O (R03066, EC 2.5.1.15). Catalysed by dihydropteroate synthase: folP (K7H06_17585).
10. From the product of step 8: 6-Hydroxymethyl-7,8-dihydropterin diphosphate <=> Dihydropteroate. 6-Hydroxymethyl-7,8-dihydropterin diphosphate + 4-Aminobenzoate <=> Diphosphate + Dihydropteroate (R03067, EC 2.5.1.15). Catalysed by dihydropteroate synthase: folP.
11. Dihydropteroate <=> Dihydrofolate. ATP + Dihydropteroate + L-Glutamate <=> ADP + Orthophosphate + Dihydrofolate (R02237, EC 6.3.2.12, 6.3.2.17). Catalysed by dihydrofolate synthase / folylpolyglutamate synthase: K7H06_04430.
12. Dihydrofolate <=> Tetrahydrofolate. Reaction R00936 or R00939. No gene is listed for this step.

Reaction sequence 41 (genes listed for only part of it):
1. L-Aspartate <=> 4-Phospho-L-aspartate. Reaction R00480 (K7H06_01205, dapG, K7H06_17255), as in step 1 of reaction sequence 5.
2. 4-Phospho-L-aspartate <=> L-Aspartate 4-semialdehyde. Reaction R02291 (K7H06_04590), as in step 2 of reaction sequence 5.
3. L-Aspartate 4-semialdehyde <=> (2S,4S)-4-Hydroxy-2,3,4,5-tetrahydrodipicolinate. Reaction R10147 (dapA), as in step 3 of reaction sequence 5.
4. (2S,4S)-4-Hydroxy-2,3,4,5-tetrahydrodipicolinate <=> 2,3,4,5-Tetrahydrodipicolinate. Reaction R04198 (dapB), as in step 4 of reaction sequence 5. Alternatively: Reaction R04199 (dapB), as in step 4 of reaction sequence 5.
5. 2,3,4,5-Tetrahydrodipicolinate <=> N-Succinyl-2-L-amino-6-oxoheptanedioate. Succinyl-CoA + 2,3,4,5-Tetrahydrodipicolinate + H2O <=> CoA + N-Succinyl-2-L-amino-6-oxoheptanedioate (R04365, EC 2.3.1.117). Catalysed by 2,3,4,5-tetrahydropyridine-2,6-dicarboxylate N-succinyltransferase: dapD (K7H06_04575).
6. N-Succinyl-2-L-amino-6-oxoheptanedioate <=> N-Succinyl-LL-2,6-diaminoheptanedioate. N-Succinyl-LL-2,6-diaminoheptanedioate + 2-Oxoglutarate <=> N-Succinyl-2-L-amino-6-oxoheptanedioate + L-Glutamate (R04475, EC 2.6.1.17). Catalysed by acetylornithine/N-succinyldiaminopimelate aminotransferase: K7H06_18500.
7. N-Succinyl-LL-2,6-diaminoheptanedioate <=> LL-2,6-Diaminoheptanedioate. Reaction R02734. No gene is listed for this step.
8. LL-2,6-Diaminoheptanedioate <=> meso-2,6-Diaminoheptanedioate. Reaction R02735 (dapF), as in step 6 of reaction sequence 5.
9. meso-2,6-Diaminoheptanedioate <=> L-Lysine. Reaction R00451 (lysA), as in step 7 of reaction sequence 5.

Reaction sequence 42 (genes listed for only part of it):
1. GTP <=> 2,5-Diamino-6-(5-phospho-D-ribosylamino)pyrimidin-4(3H)-one. GTP + 4 H2O <=> Formate + 2,5-Diamino-6-(5-phospho-D-ribosylamino)pyrimidin-4(3H)-one + 2 Orthophosphate (R00425, EC 3.5.4.25). Catalysed by 3,4-dihydroxy 2-butanone 4-phosphate synthase / GTP cyclohydrolase II: K7H06_20930.
2. 2,5-Diamino-6-(5-phospho-D-ribosylamino)pyrimidin-4(3H)-one <=> 5-Amino-6-(5'-phosphoribosylamino)uracil. 2,5-Diamino-6-(5-phospho-D-ribosylamino)pyrimidin-4(3H)-one + H2O <=> 5-Amino-6-(5'-phosphoribosylamino)uracil + Ammonia (R03459, EC 3.5.4.26). Catalysed by diaminohydroxyphosphoribosylaminopyrimidine deaminase / 5-amino-6-(5-phosphoribosylamino)uracil reductase: ribD (K7H06_20940).
3. 5-Amino-6-(5'-phosphoribosylamino)uracil <=> 5-Amino-6-(5'-phospho-D-ribitylamino)uracil. 5-Amino-6-(5'-phospho-D-ribitylamino)uracil + NADP+ <=> 5-Amino-6-(5'-phosphoribosylamino)uracil + NADPH + H+ (R03458, EC 1.1.1.193). Catalysed by diaminohydroxyphosphoribosylaminopyrimidine deaminase / 5-amino-6-(5-phosphoribosylamino)uracil reductase: ribD.
4. 5-Amino-6-(5'-phospho-D-ribitylamino)uracil <=> 5-Amino-6-(1-D-ribitylamino)uracil. Reaction R07280. No gene is listed for this step.
5. New starting compound: D-Ribulose 5-phosphate <=> L-3,4-Dihydroxybutan-2-one 4-phosphate. D-Ribulose 5-phosphate <=> L-3,4-Dihydroxybutan-2-one 4-phosphate + Formate (R07281, EC 4.1.99.12). Catalysed by 3,4-dihydroxy 2-butanone 4-phosphate synthase: ribB (K7H06_18495); 3,4-dihydroxy 2-butanone 4-phosphate synthase / GTP cyclohydrolase II: K7H06_20930.
6. 5-Amino-6-(1-D-ribitylamino)uracil + L-3,4-Dihydroxybutan-2-one 4-phosphate <=> 6,7-Dimethyl-8-(D-ribityl)lumazine. 5-Amino-6-(1-D-ribitylamino)uracil + L-3,4-Dihydroxybutan-2-one 4-phosphate <=> 6,7-Dimethyl-8-(D-ribityl)lumazine + 2 H2O + Orthophosphate (R04457, EC 2.5.1.78). Catalysed by 6,7-dimethyl-8-ribityllumazine synthase: ribE (K7H06_20925).
7. 6,7-Dimethyl-8-(D-ribityl)lumazine <=> Riboflavin. 2 6,7-Dimethyl-8-(D-ribityl)lumazine <=> Riboflavin + 5-Amino-6-(1-D-ribitylamino)uracil (R00066, EC 2.5.1.9). Catalysed by riboflavin synthase: K7H06_20935.
8. Riboflavin <=> FMN. ATP + Riboflavin <=> ADP + FMN (R00549, EC 2.7.1.26). Catalysed by riboflavin kinase / FMN adenylyltransferase: K7H06_07715.
9. FMN <=> FAD. ATP + FMN <=> Diphosphate + FAD (R00161, EC 2.7.7.2). Catalysed by riboflavin kinase / FMN adenylyltransferase: K7H06_07715.

Reaction sequence 43 (genes listed for only part of it):
1. 5-Phospho-alpha-D-ribose 1-diphosphate <=> 1-(5-Phospho-D-ribosyl)-ATP. 1-(5-Phospho-D-ribosyl)-ATP + Diphosphate <=> ATP + 5-Phospho-alpha-D-ribose 1-diphosphate (R01071, EC 2.4.2.17). Catalysed by ATP phosphoribosyltransferase: hisG (K7H06_10100); ATP phosphoribosyltransferase regulatory subunit: hisZ (K7H06_10105).
2. 1-(5-Phospho-D-ribosyl)-ATP <=> Phosphoribosyl-AMP. 1-(5-Phospho-D-ribosyl)-ATP + H2O <=> Phosphoribosyl-AMP + Diphosphate (R04035, EC 3.6.1.31). Catalysed by phosphoribosyl-AMP cyclohydrolase / phosphoribosyl-ATP pyrophosphohydrolase: hisIE (K7H06_10070).
3. Phosphoribosyl-AMP <=> 5-(5-Phospho-D-ribosylaminoformimino)-1-(5-phosphoribosyl)-imidazole-4-carboxamide. Phosphoribosyl-AMP + H2O <=> 5-(5-Phospho-D-ribosylaminoformimino)-1-(5-phosphoribosyl)-imidazole-4-carboxamide (R04037, EC 3.5.4.19). Catalysed by phosphoribosyl-AMP cyclohydrolase / phosphoribosyl-ATP pyrophosphohydrolase: hisIE.
4. 5-(5-Phospho-D-ribosylaminoformimino)-1-(5-phosphoribosyl)-imidazole-4-carboxamide <=> N-(5'-Phospho-D-1'-ribulosylformimino)-5-amino-1-(5''-phospho-D-ribosyl)-4-imidazolecarboxamide (R04640, EC 5.3.1.16). Catalysed by phosphoribosylformimino-5-aminoimidazole carboxamide ribotide isomerase: hisA (K7H06_10080).
5. N-(5'-Phospho-D-1'-ribulosylformimino)-5-amino-1-(5''-phospho-D-ribosyl)-4-imidazolecarboxamide <=> D-erythro-1-(Imidazol-4-yl)glycerol 3-phosphate. N-(5'-Phospho-D-1'-ribulosylformimino)-5-amino-1-(5''-phospho-D-ribosyl)-4-imidazolecarboxamide + L-Glutamine <=> D-erythro-1-(Imidazol-4-yl)glycerol 3-phosphate + 1-(5'-Phosphoribosyl)-5-amino-4-imidazolecarboxamide + L-Glutamate (R04558, EC 4.3.2.10). Catalysed by imidazole glycerol-phosphate synthase subunit HisF: hisF (K7H06_10075); imidazole glycerol-phosphate synthase subunit HisH: hisH (K7H06_10085).
6. D-erythro-1-(Imidazol-4-yl)glycerol 3-phosphate <=> 3-(Imidazol-4-yl)-2-oxopropyl phosphate. D-erythro-1-(Imidazol-4-yl)glycerol 3-phosphate <=> 3-(Imidazol-4-yl)-2-oxopropyl phosphate + H2O (R03457, EC 4.2.1.19). Catalysed by imidazoleglycerol-phosphate dehydratase: hisB (K7H06_10090).
7. 3-(Imidazol-4-yl)-2-oxopropyl phosphate <=> L-Histidinol phosphate. L-Histidinol phosphate + 2-Oxoglutarate <=> 3-(Imidazol-4-yl)-2-oxopropyl phosphate + L-Glutamate (R03243, EC 2.6.1.9). Catalysed by histidinol-phosphate aminotransferase: hisC (K7H06_10095), hisC (K7H06_14660).
8. L-Histidinol phosphate <=> L-Histidinol. L-Histidinol phosphate + H2O <=> L-Histidinol + Orthophosphate (R03013, EC 3.1.3.15). Catalysed by histidinol-phosphatase (PHP family): K7H06_10110.
9. L-Histidinol <=> L-Histidinal. Reaction R03012. No gene is listed for this step.
10. L-Histidinal <=> L-Histidine. Reaction R01163. No gene is listed for this step.

Reaction sequence 44 (genes listed for only part of it):
1. Acetyl-CoA + Oxaloacetate <=> Citrate. Reaction R00351 (K7H06_14105), as in step 1 of reaction sequence 15.
2. Citrate <=> Isocitrate. Reaction R01325 (K7H06_14095), as in step 2 of reaction sequence 15. Then: Reaction R01900 (K7H06_14095), as in step 2 of reaction sequence 15. Alternatively: Reaction R01324 (K7H06_14095), as in step 2 of reaction sequence 15.
3. Isocitrate <=> 2-Oxoglutarate. Reaction R00709 (K7H06_14100), as in step 3 of reaction sequence 15.
4. 2-Oxoglutarate + Enzyme N6-(lipoyl)lysine => [Dihydrolipoyllysine-residue succinyltransferase] S-succinyldihydrolipoyllysine. Reaction R00621 then R03316 or R01700. No gene is listed for this step.
5. [Dihydrolipoyllysine-residue succinyltransferase] S-succinyldihydrolipoyllysine => Succinyl-CoA + Enzyme N6-(dihydrolipoyl)lysine. Reaction R02570. No gene is listed for this step.
6. Enzyme N6-(dihydrolipoyl)lysine <=> Enzyme N6-(lipoyl)lysine. Reaction R07618. No gene is listed for this step.
Alternative to steps 4-5: 2-Oxoglutarate <=> Succinyl-CoA. 2 Reduced ferredoxin + Succinyl-CoA + CO2 + 2 H+ <=> 2 Oxidized ferredoxin + 2-Oxoglutarate + CoA (R01197, EC 1.2.7.11, 1.2.7.3). Catalysed by 2-oxoglutarate/2-oxoacid ferredoxin oxidoreductase subunit alpha: K7H06_00830, K7H06_08185; 2-oxoglutarate/2-oxoacid ferredoxin oxidoreductase subunit beta: K7H06_00835, K7H06_08190; 2-oxoglutarate ferredoxin oxidoreductase subunit delta: K7H06_00825, K7H06_08180; 2-oxoglutarate ferredoxin oxidoreductase subunit gamma: K7H06_00840, K7H06_08195.
7. Succinyl-CoA <=> Succinate. Succinyl-CoA + Acetate <=> Acetyl-CoA + Succinate (R10343, EC 2.8.3.18). Catalysed by succinyl-CoA:acetate CoA-transferase: K7H06_15525, K7H06_17035.
8. Succinate <=> Fumarate. Reaction R02164. No gene is listed for this step.
9. Fumarate <=> (S)-Malate. (S)-Malate <=> Fumarate + H2O (R01082, EC 4.2.1.2). Catalysed by fumarate hydratase subunit alpha: K7H06_17065; fumarate hydratase subunit beta: K7H06_17060.
10. (S)-Malate <=> Oxaloacetate. Reaction R00342 or R00361. No gene is listed for this step.

Reaction sequence 45 (genes listed for only part of it):
1. L-Aspartate <=> 4-Phospho-L-aspartate. Reaction R00480 (K7H06_01205, dapG, K7H06_17255), as in step 1 of reaction sequence 5.
2. 4-Phospho-L-aspartate <=> L-Aspartate 4-semialdehyde. Reaction R02291 (K7H06_04590), as in step 2 of reaction sequence 5.
3. L-Aspartate 4-semialdehyde <=> L-Homoserine. Reaction R01773 (K7H06_10700), as in step 3 of reaction sequence 9. Alternatively: Reaction R01775 (K7H06_10700), as in step 3 of reaction sequence 9.
4. L-Homoserine <=> O-Succinyl-L-homoserine. Succinyl-CoA + L-Homoserine <=> CoA + O-Succinyl-L-homoserine (R01777, EC 2.3.1.46). Catalysed by homoserine O-succinyltransferase/O-acetyltransferase: metA (K7H06_04050).
5. O-Succinyl-L-homoserine <=> L-Cystathionine. Reaction R03260. No gene is listed for this step.
6. From the product of step 3: L-Homoserine <=> O-Phospho-L-homoserine. Reaction R01771 (thrB), as in step 4 of reaction sequence 9.
7. O-Phospho-L-homoserine <=> L-Cystathionine. Reaction R13363. No gene is listed for this step.
8. L-Cystathionine <=> L-Homocysteine. L-Cystathionine + H2O <=> L-Homocysteine + Ammonia + Pyruvate (R01286, EC 4.4.1.13). Catalysed by cysteine-S-conjugate beta-lyase: K7H06_02485, K7H06_04540, K7H06_15615.
9. L-Homocysteine <=> L-Methionine. 5-Methyltetrahydrofolate + L-Homocysteine <=> Tetrahydrofolate + L-Methionine (R00946, EC 2.1.1.13). Catalysed by 5-methyltetrahydrofolate--homocysteine methyltransferase: K7H06_03470.

Reaction sequence 46 (genes listed for only part of it):
1. Acetyl-CoA <=> Pyruvate. 2 Reduced ferredoxin + Acetyl-CoA + CO2 + 2 H+ <=> 2 Oxidized ferredoxin + Pyruvate + CoA (R01196, EC 1.2.7.1, 1.2.7.11). Catalysed by 2-oxoglutarate/2-oxoacid ferredoxin oxidoreductase subunit alpha: K7H06_00830, K7H06_08185; 2-oxoglutarate/2-oxoacid ferredoxin oxidoreductase subunit beta: K7H06_00835, K7H06_08190; pyruvate-ferredoxin/flavodoxin oxidoreductase: nifJ (K7H06_17750), nifJ (K7H06_18825). Alternatively: Pyruvate + CoA + Oxidized flavodoxin <=> Acetyl-CoA + CO2 + Reduced flavodoxin (R10866, EC 1.2.8.1). Catalysed by pyruvate-ferredoxin/flavodoxin oxidoreductase: nifJ.
2. Pyruvate <=> Phosphoenolpyruvate. ATP + Pyruvate + Orthophosphate <=> AMP + Phosphoenolpyruvate + Diphosphate (R00206, EC 2.7.9.1). Catalysed by pyruvate, orthophosphate dikinase: ppdK (K7H06_06490).
3. Phosphoenolpyruvate <=> Oxaloacetate. Reaction R00345. No gene is listed for this step.
Alternative to steps 2-3: Pyruvate <=> Oxaloacetate. ATP + Pyruvate + HCO3- <=> ADP + Orthophosphate + Oxaloacetate (R00344, EC 6.4.1.1). Catalysed by pyruvate carboxylase: K7H06_12780.
4. Oxaloacetate <=> (S)-Malate. Reaction R00342. No gene is listed for this step.
5. (S)-Malate <=> Fumarate. Reaction R01082 (K7H06_17065, K7H06_17060), as in step 9 of reaction sequence 44.
6. Fumarate <=> Succinate. Reaction R02164 or R00402. No gene is listed for this step.
7. Succinate <=> Succinyl-CoA. Reaction R00405. No gene is listed for this step.
8. Succinyl-CoA <=> 2-Oxoglutarate. Reaction R01197 (K7H06_00830, K7H06_08185, K7H06_00835, K7H06_08190, K7H06_00825, K7H06_08180, K7H06_00840, K7H06_08195), as in the alternative to steps 4-5 of reaction sequence 44.
9. 2-Oxoglutarate <=> Isocitrate. Reaction R00267. No gene is listed for this step.
10. Isocitrate <=> cis-Aconitate. Reaction R01900 (K7H06_14095), as in step 2 of reaction sequence 15.
11. cis-Aconitate <=> Citrate. Reaction R01325 (K7H06_14095), as in step 2 of reaction sequence 15.
12. Citrate <=> (3S)-Citryl-CoA. Reaction R01322. No gene is listed for this step.
13. (3S)-Citryl-CoA <=> Oxaloacetate + Acetyl-CoA. Reaction R00354. No gene is listed for this step.

Reaction sequence 47 (genes listed for only part of it):
1. Malonyl-[acyl-carrier protein] <=> Malonyl-[acp] methyl ester. Reaction R09543. No gene is listed for this step.
2. Malonyl-[acp] methyl ester <=> 3-Ketoglutaryl-[acp] methyl ester. Malonyl-[acp] methyl ester + Malonyl-[acyl-carrier protein] <=> 3-Ketoglutaryl-[acp] methyl ester + CO2 + Acyl-carrier protein (R10115, EC 2.3.1.179). Catalysed by 3-oxoacyl-[acyl-carrier-protein] synthase II: fabF.
3. 3-Ketoglutaryl-[acp] methyl ester <=> 3-Hydroxyglutaryl-[acp] methyl ester. 3-Ketoglutaryl-[acp] methyl ester + NADPH + H+ <=> 3-Hydroxyglutaryl-[acp] methyl ester + NADP+ (R10116, EC 1.1.1.100). Catalysed by 3-oxoacyl-[acyl-carrier protein] reductase: fabG.
4. 3-Hydroxyglutaryl-[acp] methyl ester <=> Enoylglutaryl-[acp] methyl ester. 3-Hydroxyglutaryl-[acp] methyl ester <=> Enoylglutaryl-[acp] methyl ester + H2O (R10117, EC 4.2.1.59). Catalysed by 3-hydroxyacyl-[acyl-carrier-protein] dehydratase: fabZ.
5. Enoylglutaryl-[acp] methyl ester <=> Glutaryl-[acp] methyl ester. Enoylglutaryl-[acp] methyl ester + NADPH + H+ <=> Glutaryl-[acp] methyl ester + NADP+ (R10118, EC 1.3.1.10). Catalysed by enoyl-[acyl-carrier protein] reductase I: fabI.
6. Glutaryl-[acp] methyl ester <=> 3-Ketopimeloyl-[acp] methyl ester. Glutaryl-[acp] methyl ester + Malonyl-[acyl-carrier protein] <=> 3-Ketopimeloyl-[acp] methyl ester + CO2 + Acyl-carrier protein (R10119, EC 2.3.1.179). Catalysed by 3-oxoacyl-[acyl-carrier-protein] synthase II: fabF.
7. 3-Ketopimeloyl-[acp] methyl ester <=> 3-Hydroxypimeloyl-[acp] methyl ester. 3-Ketopimeloyl-[acp] methyl ester + NADPH + H+ <=> 3-Hydroxypimeloyl-[acp] methyl ester + NADP+ (R10120, EC 1.1.1.100). Catalysed by 3-oxoacyl-[acyl-carrier protein] reductase: fabG.
8. 3-Hydroxypimeloyl-[acp] methyl ester <=> Enoylpimeloyl-[acp] methyl ester. 3-Hydroxypimeloyl-[acp] methyl ester <=> Enoylpimeloyl-[acp] methyl ester + H2O (R10121, EC 4.2.1.59). Catalysed by 3-hydroxyacyl-[acyl-carrier-protein] dehydratase: fabZ.
9. Enoylpimeloyl-[acp] methyl ester <=> Pimeloyl-[acyl-carrier protein] methyl ester. Enoylpimeloyl-[acp] methyl ester + NADPH + H+ <=> Pimeloyl-[acyl-carrier protein] methyl ester + NADP+ (R10122, EC 1.3.1.10). Catalysed by enoyl-[acyl-carrier protein] reductase I: fabI.
10. Pimeloyl-[acyl-carrier protein] methyl ester <=> Pimeloyl-[acyl-carrier protein]. Reaction R09725. No gene is listed for this step.

Reaction sequence 48 (genes listed for only part of it):
1. Sulfur-carrier protein <=> Adenylyl-[sulfur-carrier protein]. Sulfur-carrier protein + ATP <=> Adenylyl-[sulfur-carrier protein] + Diphosphate (R07459, EC 2.7.7.73). Catalysed by sulfur carrier protein ThiS adenylyltransferase: thiF (K7H06_20255).
2. Adenylyl-[sulfur-carrier protein] <=> Thiocarboxy-[sulfur-carrier protein]. [Enzyme]-S-sulfanylcysteine + Adenylyl-[sulfur-carrier protein] + Reduced acceptor <=> AMP + Thiocarboxy-[sulfur-carrier protein] + [Enzyme]-cysteine + Acceptor (R07461, EC 2.8.1.4). Catalysed by tRNA uracil 4-sulfurtransferase: thiI (K7H06_05385).
3. New starting compound: L-Tyrosine <=> Iminoglycine. L-Tyrosine + S-Adenosyl-L-methionine + Reduced acceptor <=> Iminoglycine + 4-Cresol + 5'-Deoxyadenosine + L-Methionine + Acceptor (R10246, EC 4.1.99.19). Catalysed by 2-iminoacetate synthase: hydG (K7H06_03145), hydG (K7H06_06115), thiH (K7H06_12520).
4. 1-Deoxy-D-xylulose 5-phosphate + Iminoglycine + Thiocarboxy-[sulfur-carrier protein] <=> 2-[(2R,5Z)-2-Carboxy-4-methylthiazol-5(2H)-ylidene]ethyl phosphate. 1-Deoxy-D-xylulose 5-phosphate + Iminoglycine + Thiocarboxy-[sulfur-carrier protein] <=> 2-[(2R,5Z)-2-Carboxy-4-methylthiazol-5(2H)-ylidene]ethyl phosphate + Sulfur-carrier protein + 2 H2O (R10247, EC 2.8.1.10). Catalysed by thiazole synthase: K7H06_12525.
5. 2-[(2R,5Z)-2-Carboxy-4-methylthiazol-5(2H)-ylidene]ethyl phosphate <=> 2-(2-Carboxy-4-methylthiazol-5-yl)ethyl phosphate. Reaction R09977. No gene is listed for this step.
6. New starting compound: Aminoimidazole ribotide <=> 4-Amino-2-methyl-5-(phosphooxymethyl)pyrimidine. Aminoimidazole ribotide + S-Adenosyl-L-methionine <=> 4-Amino-2-methyl-5-(phosphooxymethyl)pyrimidine + 5'-Deoxyadenosine + L-Methionine + Formate + CO (R03472, EC 4.1.99.17). Catalysed by phosphomethylpyrimidine synthase: thiC (K7H06_20260).
7. 4-Amino-2-methyl-5-(phosphooxymethyl)pyrimidine <=> 4-Amino-5-hydroxymethyl-2-methylpyrimidine diphosphate. Reaction R04509 (thiD), as in step 3 of reaction sequence 27.
8. 4-Amino-5-hydroxymethyl-2-methylpyrimidine diphosphate + 2-(2-Carboxy-4-methylthiazol-5-yl)ethyl phosphate <=> Thiamin monophosphate. 4-Amino-5-hydroxymethyl-2-methylpyrimidine diphosphate + 2-(2-Carboxy-4-methylthiazol-5-yl)ethyl phosphate <=> Thiamin monophosphate + Diphosphate + CO2 (R10712, EC 2.5.1.3). Catalysed by thiamine-phosphate pyrophosphorylase: thiE.
9. Thiamin monophosphate <=> Thiamin diphosphate. Reaction R00617. No gene is listed for this step.

Reaction sequence 49 (genes listed for only part of it):
1. L-Glutamate <=> L-Glutamyl-tRNA(Glu). tRNA(Glu) + L-Glutamate + ATP <=> L-Glutamyl-tRNA(Glu) + Diphosphate + AMP (R05578, EC 6.1.1.24). Catalysed by nondiscriminating glutamyl-tRNA synthetase: gltX (K7H06_16670).
2. L-Glutamyl-tRNA(Glu) <=> (S)-4-Amino-5-oxopentanoate. L-Glutamyl-tRNA(Glu) + NADPH + H+ <=> (S)-4-Amino-5-oxopentanoate + tRNA(Glu) + NADP+ (R04109, EC 1.2.1.70). Catalysed by glutamyl-tRNA reductase: hemA (K7H06_10770).
3. (S)-4-Amino-5-oxopentanoate <=> 5-Aminolevulinate. 5-Aminolevulinate <=> (S)-4-Amino-5-oxopentanoate (R02272, EC 5.4.3.8). Catalysed by glutamate-1-semialdehyde 2,1-aminomutase: hemL (K7H06_10735), K7H06_14805.
4. 5-Aminolevulinate <=> Porphobilinogen. 2 5-Aminolevulinate <=> Porphobilinogen + 2 H2O (R00036, EC 4.2.1.24). Catalysed by porphobilinogen synthase: hemB (K7H06_10740).
5. Porphobilinogen <=> Hydroxymethylbilane. 4 Porphobilinogen + H2O <=> Hydroxymethylbilane + 4 Ammonia (R00084, EC 2.5.1.61). Catalysed by hydroxymethylbilane synthase: hemC (K7H06_10750).
6. Hydroxymethylbilane <=> Uroporphyrinogen III. Hydroxymethylbilane <=> Uroporphyrinogen III + H2O (R03165, EC 4.2.1.75). Catalysed by uroporphyrinogen III methyltransferase / synthase: cobA.
7. Uroporphyrinogen III <=> Coproporphyrinogen III. Uroporphyrinogen III <=> Coproporphyrinogen III + 4 CO2 (R03197, EC 4.1.1.37). Catalysed by uroporphyrinogen decarboxylase: K7H06_18220.
8. Coproporphyrinogen III <=> Protoporphyrinogen IX. Reaction R03220 or R06895. No gene is listed for this step.
9. Protoporphyrinogen IX <=> Protoporphyrin. Reaction R03222 or R09489 or R12605. No gene is listed for this step.
10. Protoporphyrin <=> Heme. Reaction R00310. No gene is listed for this step.

Reaction sequence 50 (genes listed for only part of it):
1. D-Glyceraldehyde 3-phosphate + Pyruvate <=> 1-Deoxy-D-xylulose 5-phosphate. Pyruvate + D-Glyceraldehyde 3-phosphate <=> 1-Deoxy-D-xylulose 5-phosphate + CO2 (R05636, EC 2.2.1.7). Catalysed by 1-deoxy-D-xylulose-5-phosphate synthase: dxs (K7H06_08540).
2. 1-Deoxy-D-xylulose 5-phosphate <=> 2-C-Methyl-D-erythritol 4-phosphate. 2-C-Methyl-D-erythritol 4-phosphate + NADP+ <=> 1-Deoxy-D-xylulose 5-phosphate + NADPH + H+ (R05688, EC 1.1.1.267). Catalysed by 1-deoxy-D-xylulose-5-phosphate reductoisomerase: K7H06_07655.
3. 2-C-Methyl-D-erythritol 4-phosphate <=> 4-(Cytidine 5'-diphospho)-2-C-methyl-D-erythritol. 2-C-Methyl-D-erythritol 4-phosphate + CTP <=> 4-(Cytidine 5'-diphospho)-2-C-methyl-D-erythritol + Diphosphate (R05633, EC 2.7.7.60). Catalysed by 2-C-methyl-D-erythritol 4-phosphate cytidylyltransferase: ispD (K7H06_16690).
4. 4-(Cytidine 5'-diphospho)-2-C-methyl-D-erythritol <=> 2-Phospho-4-(cytidine 5'-diphospho)-2-C-methyl-D-erythritol. 4-(Cytidine 5'-diphospho)-2-C-methyl-D-erythritol + ATP <=> 2-Phospho-4-(cytidine 5'-diphospho)-2-C-methyl-D-erythritol + ADP (R05634, EC 2.7.1.148). Catalysed by 4-diphosphocytidyl-2-C-methyl-D-erythritol kinase: ispE (K7H06_21120).
5. 2-Phospho-4-(cytidine 5'-diphospho)-2-C-methyl-D-erythritol <=> 2-C-Methyl-D-erythritol 2,4-cyclodiphosphate. 2-Phospho-4-(cytidine 5'-diphospho)-2-C-methyl-D-erythritol <=> 2-C-Methyl-D-erythritol 2,4-cyclodiphosphate + CMP (R05637, EC 4.6.1.12). Catalysed by 2-C-methyl-D-erythritol 2,4-cyclodiphosphate synthase: ispF (K7H06_16685).
6. 2-C-Methyl-D-erythritol 2,4-cyclodiphosphate <=> 1-Hydroxy-2-methyl-2-butenyl 4-diphosphate. 2-C-Methyl-D-erythritol 2,4-cyclodiphosphate + 2 Reduced ferredoxin <=> 1-Hydroxy-2-methyl-2-butenyl 4-diphosphate + H2O + 2 Oxidized ferredoxin (R08689, EC 1.17.7.1). Catalysed by (E)-4-hydroxy-3-methylbut-2-enyl-diphosphate synthase: ispG (K7H06_07665). Alternatively: 1-Hydroxy-2-methyl-2-butenyl 4-diphosphate + H2O + Oxidized flavodoxin <=> 2-C-Methyl-D-erythritol 2,4-cyclodiphosphate + Reduced flavodoxin (R10859, EC 1.17.7.3). Catalysed by (E)-4-hydroxy-3-methylbut-2-enyl-diphosphate synthase: ispG.
7. 1-Hydroxy-2-methyl-2-butenyl 4-diphosphate <=> Isopentenyl diphosphate. Reaction R05884. No gene is listed for this step.
8. Isopentenyl diphosphate <=> Dimethylallyl diphosphate. Reaction R01123. No gene is listed for this step.

Reaction sequence 51 (genes listed for only part of it):
1. GTP <=> Formamidopyrimidine nucleoside triphosphate. Reaction R00428 (folE), as in step 1 of reaction sequence 40.
2. Formamidopyrimidine nucleoside triphosphate <=> 2,5-Diaminopyrimidine nucleoside triphosphate. Reaction R05046 (folE), as in step 2 of reaction sequence 40.
3. 2,5-Diaminopyrimidine nucleoside triphosphate <=> 2,5-Diamino-6-(5'-triphosphoryl-3',4'-trihydroxy-2'-oxopentyl)-amino-4-oxopyrimidine. Reaction R05048 (folE), as in step 3 of reaction sequence 40.
4. 2,5-Diamino-6-(5'-triphosphoryl-3',4'-trihydroxy-2'-oxopentyl)-amino-4-oxopyrimidine <=> 7,8-Dihydroneopterin 3'-triphosphate. Reaction R04639 (folE), as in step 4 of reaction sequence 40.
5. 7,8-Dihydroneopterin 3'-triphosphate <=> 6-Carboxy-5,6,7,8-tetrahydropterin. 7,8-Dihydroneopterin 3'-triphosphate + H2O <=> 6-Carboxy-5,6,7,8-tetrahydropterin + Acetaldehyde + Triphosphate (R09959, EC 4.1.2.50). Catalysed by 6-pyruvoyltetrahydropterin/6-carboxytetrahydropterin synthase: queD (K7H06_19890).
6. 6-Carboxy-5,6,7,8-tetrahydropterin <=> 7-Carboxy-7-carbaguanine. 6-Carboxy-5,6,7,8-tetrahydropterin <=> 7-Carboxy-7-carbaguanine + Ammonia (R10002, EC 4.3.99.3). Catalysed by 7-carboxy-7-deazaguanine synthase: queE (K7H06_19895).
7. 7-Carboxy-7-carbaguanine <=> 7-Cyano-7-carbaguanine. 2 ATP + Ammonia + 7-Carboxy-7-carbaguanine <=> 2 AMP + 2 Diphosphate + 7-Cyano-7-carbaguanine (R09978, EC 6.3.4.20). Catalysed by 7-cyano-7-deazaguanine synthase: queC (K7H06_19900).
8. 7-Cyano-7-carbaguanine <=> 7-Aminomethyl-7-carbaguanine. Reaction R07605. No gene is listed for this step.

Reaction sequence 52 (genes listed for only part of it):
1. Phosphoenolpyruvate + D-Erythrose 4-phosphate <=> 2-Dehydro-3-deoxy-D-arabino-heptonate 7-phosphate. Phosphoenolpyruvate + D-Erythrose 4-phosphate + H2O <=> 2-Dehydro-3-deoxy-D-arabino-heptonate 7-phosphate + Orthophosphate (R01826, EC 2.5.1.54). Catalysed by 3-deoxy-7-phosphoheptulonate synthase: aroF (K7H06_11280), aroF (K7H06_11290), aroF (K7H06_17600).
2. 2-Dehydro-3-deoxy-D-arabino-heptonate 7-phosphate <=> 3-Dehydroquinate. 2-Dehydro-3-deoxy-D-arabino-heptonate 7-phosphate <=> 3-Dehydroquinate + Orthophosphate (R03083, EC 4.2.3.4). Catalysed by 3-dehydroquinate synthase: aroB (K7H06_11270).
3. 3-Dehydroquinate <=> 3-Dehydroshikimate. 3-Dehydroquinate <=> 3-Dehydroshikimate + H2O (R03084, EC 4.2.1.10). Catalysed by 3-dehydroquinate dehydratase II: aroQ (K7H06_11240).
4. 3-Dehydroshikimate <=> Shikimate. Reaction R02413. No gene is listed for this step.
5. Shikimate <=> Shikimate 3-phosphate. ATP + Shikimate <=> ADP + Shikimate 3-phosphate (R02412, EC 2.7.1.71). Catalysed by shikimate kinase: K7H06_11245.
6. Shikimate 3-phosphate <=> 5-O-(1-Carboxyvinyl)-3-phosphoshikimate. Phosphoenolpyruvate + Shikimate 3-phosphate <=> Orthophosphate + 5-O-(1-Carboxyvinyl)-3-phosphoshikimate (R03460, EC 2.5.1.19). Catalysed by 3-phosphoshikimate 1-carboxyvinyltransferase: aroA (K7H06_11265).
7. 5-O-(1-Carboxyvinyl)-3-phosphoshikimate <=> Chorismate. 5-O-(1-Carboxyvinyl)-3-phosphoshikimate <=> Chorismate + Orthophosphate (R01714, EC 4.2.3.5). Catalysed by chorismate synthase: aroC (K7H06_11260).

Reaction sequence 53 (genes listed for only part of it):
1. Uroporphyrinogen III <=> Precorrin 2. Reaction R03194 (cobA), as in step 1 of reaction sequence 37.
2. Precorrin 2 <=> Precorrin 3A. Reaction R03948. No gene is listed for this step.
3. Precorrin 3A <=> Precorrin 3B. Reaction R05217. No gene is listed for this step.
4. Precorrin 3B <=> Precorrin 4. S-Adenosyl-L-methionine + Precorrin 3B <=> S-Adenosyl-L-homocysteine + Precorrin 4 (R05180, EC 2.1.1.131). Catalysed by precorrin-3B C17-methyltransferase / cobalt-factor III methyltransferase: cobJ.
5. Precorrin 4 <=> Precorrin 5. S-Adenosyl-L-methionine + Precorrin 4 <=> S-Adenosyl-L-homocysteine + Precorrin 5 (R05181, EC 2.1.1.133). Catalysed by precorrin-4/cobalt-precorrin-4 C11-methyltransferase: cobM.
6. Precorrin 5 <=> Precorrin 6X. Reaction R05219. No gene is listed for this step.
7. Precorrin 6X <=> Precorrin 6Y. Precorrin 6Y + NADP+ <=> Precorrin 6X + NADPH + H+ (R05150, EC 1.3.1.54). Catalysed by precorrin-6A/cobalt-precorrin-6A reductase: K7H06_10760.
8. Precorrin 6Y <=> Precorrin 8X. Reaction R05149. No gene is listed for this step.
9. Precorrin 8X <=> Hydrogenobyrinate (R05177, EC 5.4.99.61). Catalysed by precorrin-8X/cobalt-precorrin-8 methylmutase: K7H06_10800.
10. Hydrogenobyrinate <=> Hydrogenobyrinate a,c diamide. Hydrogenobyrinate + 2 L-Glutamine + 2 ATP + 2 H2O <=> Hydrogenobyrinate a,c diamide + 2 Orthophosphate + 2 L-Glutamate + 2 ADP (R05224, EC 6.3.5.9). Catalysed by cobyrinic acid a,c-diamide synthase: K7H06_10825.
11. Hydrogenobyrinate a,c diamide <=> Cob(II)yrinate a,c diamide. Reaction R05227. No gene is listed for this step.

Reaction sequence 54 (genes listed for only part of it):
1. UDP <=> dUDP. Reaction R02018. No gene is listed for this step.
2. dUDP <=> dUTP. ATP + dUDP <=> ADP + dUTP (R02331, EC 2.7.4.6). Catalysed by nucleoside-diphosphate kinase: ndk.
3. dUTP <=> dUMP. dUTP + H2O <=> dUMP + Diphosphate (R02100, EC 3.6.1.23). Catalysed by dUTP diphosphatase: dut (K7H06_07740).
4. dUMP <=> dTMP. 5,10-Methylenetetrahydrofolate + dUMP + NADPH + H+ <=> Tetrahydrofolate + dTMP + NADP+ (R06613, EC 2.1.1.148). Catalysed by thymidylate synthase (FAD): thyX (K7H06_16635).
5. dTMP <=> dTDP. ATP + dTMP <=> ADP + dTDP (R02094, EC 2.7.4.9). Catalysed by dTMP kinase: K7H06_20325.
6. dTDP <=> dTTP. ATP + dTDP <=> ADP + dTTP (R02093, EC 2.7.4.6). Catalysed by nucleoside-diphosphate kinase: ndk.

Reaction sequence 55 (genes listed for only part of it):
1. ADP <=> dADP. Reaction R02017. No gene is listed for this step.
2. dADP <=> dATP. ATP + dADP <=> ADP + dATP (R01137, EC 2.7.4.6). Catalysed by nucleoside-diphosphate kinase: ndk.
3. New starting compound: GDP <=> dGDP. Reaction R02019. No gene is listed for this step.
4. dGDP <=> dGTP. ATP + dGDP <=> ADP + dGTP (R01857, EC 2.7.4.6). Catalysed by nucleoside-diphosphate kinase: ndk.
5. New starting compound: CDP <=> dCDP. Reaction R02024. No gene is listed for this step.
6. dCDP <=> dCTP. ATP + dCDP <=> ADP + dCTP (R02326, EC 2.7.4.6). Catalysed by nucleoside-diphosphate kinase: ndk.
7. New starting compound: UDP <=> dUDP. Reaction R02018. No gene is listed for this step.
8. dUDP <=> dUTP. Reaction R02331 (ndk), as in step 2 of reaction sequence 54.

Reaction sequence 56:
1. L-Valine <=> 3-Methyl-2-oxobutanoic acid. Reaction R01214 (K7H06_03010, K7H06_05640), as in step 5 of reaction sequence 2.
2. 3-Methyl-2-oxobutanoic acid <=> 2-Dehydropantoate. 5,10-Methylenetetrahydrofolate + 3-Methyl-2-oxobutanoic acid + H2O <=> Tetrahydrofolate + 2-Dehydropantoate (R01226, EC 2.1.2.11). Catalysed by 3-methyl-2-oxobutanoate hydroxymethyltransferase: panB (K7H06_17895).

The pathway described above: Metabolic pathways - Crassaminicella profunda
KEGG pathway cprf01100
